MGYG000313261.gff (ParkinsonLab/ChickenGIT_modeling): PWY-8440
Organism: an organism or community that the file does not name
4 reactions and 1 gene.

1. 1,2-Ethanediol:NAD+ oxidoreductase (rxn01305_c0), EC 1.1.1.77
   NAD + 1,2-Ethanediol ⇌ H+ + NADH + Glycolaldehyde  (cytosol)
   Genes: MGYG000313261_28_13721_12576
   KEGG R01781; MetaNetX MNXR107167

2. Propane-1,2-diol:NAD+ oxidoreductase (rxn01615_c0), EC 1.1.1.77
   NAD + 1,2-Propanediol ⇌ H+ + NADH + L-Lactaldehyde  (cytosol)
   Genes: MGYG000313261_28_13721_12576
   KEGG R02257; MetaNetX MNXR107413

3. (S)-Propane-1,2-diol:NAD+ oxidoreductase (rxn15317_c0), EC 1.1.1.77
   NAD + (2S)-propane-1,2-diol ⇌ H+ + NADH + L-Lactaldehyde  (cytosol)
   Genes: MGYG000313261_28_13721_12576

4. (R)-Propane-1,2-diol:NAD+ oxidoreductase (rxn02209_c0), EC 1.1.1.77
   NAD + (R)-1,2-Propanediol ⇌ H+ + NADH + D-Lactaldehyde  (cytosol)
   Genes: MGYG000313261_28_13721_12576
   KEGG R03080; MetaNetX MNXR95713